iMM904 (bheavner/yeast_models): Glycoprotein Metabolism
Organism: Saccharomyces cerevisiae S288C
7 reactions and 16 genes.

reaction | equation | compartment | EC | gene rule | PMID
DOLK: Dolichol kinase | CTP + Dolichol => CDP + Dolichol phosphate + H | cytosol | 2.7.1.108 | SEC59 [YMR013C] | -
DOLPMTcer: Dolichyl phosphate D mannosyltransferase | Dolichol phosphate [cytosol] + GDP D mannose [cytosol] => GDP [cytosol] + Dolichyl phosphate D mannose [endoplasmic_Reticulum] | several | 2.4.1.83 | DPM1 [YPR183W] | -
DOLPMMer: Dolichyl phosphate mannose protein mannosyltransferase endoplasmic reticular | Dolichyl phosphate D mannose => Dolichol phosphate + H + Mannan | endoplasmic_Reticulum | 2.4.1.109 | (PMT1 [YDL095W] and PMT2 [YAL023C]) or PMT3 [YOR321W] or PMT4 [YJR143C] or PMT5 [YDL093W] or PMT6 [YGR199W] | -
G13MTg: Glycolipid 1 3 alpha D mannosyltransferase Golgi apparatus | GDP D mannose + beta D Mannosyldiacetylchitobiosyldiphosphodolichol => GDP + H + alpha D mannosyl beta D mannosyl diacylchitobiosyldiphosphodolichol | Golgi_Apparatus | 2.4.1.132 | - | -
G16MTg: Glycolipid 1 6 alpha D mannosyltransferase Golgi apparatus | GDP D mannose + alpha D mannosyl beta D mannosyl diacylchitobiosyldiphosphodolichol => GDP + H + alpha D mannosyl 2 beta D mannosyl diacetylchitobiosyldiphosphodolichol | Golgi_Apparatus | - | - | -
G12MT1g: Glycolipid 1 2 alpha D mannosyltransferase Golgi apparatus | GDP D mannose + alpha D mannosyl 2 beta D mannosyl diacetylchitobiosyldiphosphodolichol => GDP + H + alpha D mannosyl 3 beta D mannosyl diacetylchitodiphosphodolichol | Golgi_Apparatus | 2.4.1.131 | KRE2 [YDR483W] or KTR1 [YOR099W] or KTR2 [YKR061W] or KTR3 [YBR205W] or KTR4 [YBR199W] or KTR5 [YNL029C] or KTR6 [YPL053C] or YUR1 [YJL139C] | -
G12MT2g: Glycolipid 1 2 alpha D mannosyltransferase Golgi apparatus | GDP D mannose + alpha D mannosyl 3 beta D mannosyl diacetylchitodiphosphodolichol => GDP + H + alpha D Mannosyl 4 beta D mannosyl diacetylchitobiosyldiphosphodolichol | Golgi_Apparatus | 2.4.1.131 | KRE2 [YDR483W] or KTR1 [YOR099W] or KTR2 [YKR061W] or KTR3 [YBR205W] or KTR4 [YBR199W] or KTR5 [YNL029C] or KTR6 [YPL053C] or YUR1 [YJL139C] | -

Genes: SEC59, PMT1, PMT2, PMT3, PMT4, PMT5, PMT6, DPM1, KRE2, KTR1, KTR2, KTR3, KTR4, KTR5, KTR6, YUR1